One subsystem of Model Exported from COBRA Toolbox (emilpaulitz/PCM), a genome-scale metabolic model of an organism or community that the file does not name: 3 reactions and 16 genes.

- S-Adenosylmethionine + 24-Methylenelophenol → Adenosylhomocysteine + H+, proton + 24-Ethylidenelophenol in the chloroplast. S-adenosyl-L-methionine:24-methylenelophenol C-methyltransferase (EC 2.1.1.143), encoded by lcl_JABCRI010000005.1_prot_KAF8406669.1_1044 or lcl_JABCRI010000006.1_prot_KAF8405469.1_1466. Evidence and GPR from Uniprot or BRENDA
- Nicotinamide adenine dinucleotide phosphate - reduced + H+, proton + 5alpha-Cholesta-7,24-dien-3beta-ol → Nicotinamide adenine dinucleotide phosphate + Lathosterol in the chloroplast. lanosterol D24-reductase (EC 1.3.1.72), encoded by Potri.008G084800 or Potri.010G170000. Evidence and GPR from Uniprot or BRENDA
- S-Adenosylmethionine + Zymosterol → Adenosylhomocysteine + H+, proton + Fecosterol in the chloroplast. S-adenosyl-L-methionine:zymosterol C-methyltransferase (EC 2.1.1.41), encoded by Potri.015G088400 or Potri.003G102400 or Potri.003G102600 or Potri.007G123500 or Potri.010G052100 or Potri.010G185000 or Potri.001G131400 or Potri.008G181800 or Potri.001G263700 or Potri.009G058600 or Potri.016G056001 or Potri.006G050500. Evidence and GPR from Uniprot or BRENDA

Subsystem: Steroid biosynthesis